AGORA2 Streptococcus sanguinis SK330: Glycolysis/gluconeogenesis
Organism: Streptococcus sanguinis SK330
33 reactions and 51 genes.

reaction | equation | compartment | EC | gene rule | PMID
6-phospho-beta-glucosidase | H2O + Salicin 6-phosphate -> 2-(Hydroxymethyl)phenol + D-Glucose 6-phosphate | cytosol | 3.2.1.86 | HMPREF9386_RS04830 or HMPREF9386_RS04765 or WP_002915972.1 or HMPREF9386_RS08345 or WP_032909772.1 | -
alpha-D-Glucose 6-phosphate ketol-isomerase | D-Glucose 6-phosphate <-> beta-D-glucose 6-phosphate | cytosol | 5.3.1.9 | HMPREF9386_RS01310 or WP_002916659.1 | -
beta-D-Glucose 6-phosphate ketol-isomerase | beta-D-glucose 6-phosphate <-> D-Fructose 6-phosphate | cytosol | 5.3.1.9 | WP_002916659.1 or HMPREF9386_RS01310 | -
Phosphofructokinase | ATP + D-Fructose 6-phosphate -> ADP + D-Fructose 1,6-bisphosphate + H+ | cytosol | 2.7.1.11 | 888813.3.942_22.peg | -
Fructose-Bisphosphate Aldolase | D-Fructose 1,6-bisphosphate <-> Dihydroxyacetone phosphate + Glyceraldehyde 3-phosphate | cytosol | 4.1.2.13 | 888813.3.1589_5.peg | -
Triose-Phosphate Isomerase | Dihydroxyacetone phosphate <-> Glyceraldehyde 3-phosphate | cytosol | 5.3.1.1 | 888813.3.928_45.peg | -
glyceraldehyde-3-phosphate dehydrogenase (NADP+) irreversible | Glyceraldehyde 3-phosphate + H2O + NADP+ -> 3-Phospho-D-glycerate + 2 H+ + NADPH | cytosol | - | HMPREF9386_RS06555 | -
Phosphoglycerate Kinase | 3-Phospho-D-glycerate + ATP <-> 3-Phospho-D-glyceroyl phosphate + ADP | cytosol | 2.7.2.3 | 888813.3.1474_30.peg | -
Glyceraldehyde-3-Phosphate Dehydrogenase | Glyceraldehyde 3-phosphate + NAD+ + phosphate <-> 3-Phospho-D-glyceroyl phosphate + H+ + NADH | cytosol | 1.2.1.12, 1.2.1.59 | 888813.3.1729_11.peg | -
D-Glyceraldehyde-3-phosphate:NADP+ oxidoreductase(phosphorylating) | Glyceraldehyde 3-phosphate + NADP+ + phosphate <-> 3-Phospho-D-glyceroyl phosphate + H+ + NADPH | cytosol | 1.2.1.13, 1.2.1.59 | 888813.3.1023_12.peg | -
Phosphoglycerate Mutase | D-Glycerate 2-phosphate <-> 3-Phospho-D-glycerate | cytosol | 5.4.2.1, 5.4.2.11, 5.4.2.12 | 888813.3.1103_33.peg | -
Fructose-Bisphosphatase | D-Fructose 1,6-bisphosphate + H2O -> D-Fructose 6-phosphate + phosphate | cytosol | 3.1.3.11 | 888813.3.747_9.peg | -
Glucose-6-Phosphate Isomerase | D-Glucose 6-phosphate <-> D-Fructose 6-phosphate | cytosol | 5.3.1.9 | 888813.3.1804_27.peg | -
Phosphoglucomutase | D-Glucose 1-phosphate <-> D-Glucose 6-phosphate | cytosol | 5.4.2.2, 5.4.2.5, 5.4.2.8 | HMPREF9386_RS08590 or WP_002915167.1 | -
Salicin 6 phosphate glucohydrolase | H2O + Salicin 6-phosphate -> 2-(Hydroxymethyl)phenol + beta-D-glucose 6-phosphate | cytosol | 3.2.1.86 | (WP_032909772.1 or WP_002915972.1 or HMPREF9386_RS08345 or HMPREF9386_RS04765 or HMPREF9386_RS04830) or (WP_032909772.1 or HMPREF9386_RS04765 or HMPREF9386_RS04830 or WP_002915972.1 or HMPREF9386_RS08345) | -
Arbutin 6-phosphate glucohydrolase | Arbutin 6-phosphate + H2O -> D-Glucose 6-phosphate + Hydroquinone | cytosol | 3.2.1.86 | WP_032909772.1 or HMPREF9386_RS08345 or WP_002915972.1 or HMPREF9386_RS04830 or HMPREF9386_RS04765 | -
Arbutin 6-phosphate glucohydrolase | Arbutin 6-phosphate + H2O -> beta-D-glucose 6-phosphate + Hydroquinone | cytosol | 3.2.1.86 | (HMPREF9386_RS08345 or WP_002915972.1 or HMPREF9386_RS04830 or HMPREF9386_RS04765 or WP_032909772.1) or (HMPREF9386_RS04765 or HMPREF9386_RS04830 or WP_002915972.1 or HMPREF9386_RS08345 or WP_032909772.1) | -
Acetyl Coenzyme A Synthetase | Acetate + ATP + CoA -> Acetyl-CoA + AMP + Diphosphate | cytosol | 6.2.1.1 | - | -
pyruvate dehydrogenase (dihydrolipoamide) reversible | S-Acetyldihydrolipoamide + CoA <-> Acetyl-CoA + dihydrolipoamide | cytosol | 2.3.1.12 | HMPREF9386_RS08305 or HMPREF9386_RS08460 | -
pyruvate dehydrogenase (dihydrolipoamide dehydrogenase) | dihydrolipoamide + NAD+ -> H+ + lipoamide + NADH | cytosol | 1.8.1.4 | HMPREF9386_RS08290 or HMPREF9386_RS08455 or HMPREF9386_RS06790 | -
alcohol dehydrogenase (ethanol) | Ethanol + NAD+ <-> Acetaldehyde + H+ + NADH | cytosol | 1.1.1.1, 1.1.1.71 | (HMPREF9386_RS05395 or HMPREF9386_RS02700 or HMPREF9386_RS07295 or HMPREF9386_RS00805 or WP_002896393.1) or (HMPREF9386_RS05395 or WP_002896393.1 or HMPREF9386_RS00805 or HMPREF9386_RS02700 or HMPREF9386_RS07295) | -
6-phospho-beta-glucosidase | 6-Phospho-beta-D-glucosyl-(1,4)-D-glucose + H2O -> D-Glucose 6-phosphate + D-glucose | cytosol | 3.2.1.86 | (WP_032909772.1 or HMPREF9386_RS08345 or WP_002915972.1 or HMPREF9386_RS04830 or HMPREF9386_RS04765) or (WP_032909772.1 or WP_002915972.1 or HMPREF9386_RS08345 or HMPREF9386_RS04765 or HMPREF9386_RS04830) | -
aldose 1-epimerase (glucose), reversible | beta D-glucose <-> D-glucose | cytosol | 5.1.3.3 | HMPREF9386_RS00765 or DQM63_RS08690 | -
Hexokinase (D-Glucose:ATP) | ATP + D-glucose -> ADP + D-Glucose 6-phosphate + H+ | cytosol | 2.7.1.1, 2.7.1.2 | HMPREF9386_RS08065 or WP_002902862.1 | -
Enolase | D-Glycerate 2-phosphate <-> H2O + Phosphoenolpyruvate | cytosol | 4.2.1.11 | 888813.3.900_3.peg | -
Pyruvate Kinase | ADP + H+ + Phosphoenolpyruvate -> ATP + Pyruvate | cytosol | 2.7.1.40 | 888813.3.941_36.peg | -
L-Lactate Dehydrogenase | L-lactate + NAD+ <-> H+ + NADH + Pyruvate | cytosol | 1.1.1.27 | (HMPREF9386_RS08670 or DQM63_RS05915) or (DQM63_RS05915 or HMPREF9386_RS08670) | -
Pyruvate,phosphate dikinase. | ATP + phosphate + Pyruvate -> AMP + H+ + Phosphoenolpyruvate + Diphosphate | cytosol | 2.7.9.1 | HMPREF9386_RS07890 or WP_002915340.1 | -
phosphoenolpyruvate synthase | ATP + H2O + Pyruvate -> AMP + 2 H+ + Phosphoenolpyruvate + phosphate | cytosol | 2.7.9.2 | WP_002915375.1 or WP_032909728.1 | -
fructose-1-phosphate kinase | ATP + D-Fructose 1-phosphate -> ADP + D-Fructose 1,6-bisphosphate + H+ | cytosol | 2.7.1.56 | ((HMPREF9386_RS08020 or WP_002915312.1) and (WP_002905076.1 or HMPREF9386_RS10830)) or (WP_002915384.1 or HMPREF9386_RS07670) | -
glucose-1-phosphate adenylyltransferase | ATP + D-Glucose 1-phosphate + H+ -> ADP alpha-D-glucoside(2-) + Diphosphate | cytosol | 2.7.7.27 | (HMPREF9386_RS06565 or WP_002915592.1) and HMPREF9386_RS06570 | -
ATPD-glucose 6-phosphotransferase | ATP + beta D-glucose -> ADP + beta-D-glucose 6-phosphate + H+ | cytosol | 2.7.1.1 | WP_002902862.1 or HMPREF9386_RS08065 | -
Phosphofructokinase | ATP + D-Tagatose 6-phosphate -> ADP + H+ + D-Tagatose 1,6-biphosphate | cytosol | 2.7.1.11 | ((WP_002905076.1 or HMPREF9386_RS10830) and (WP_002915312.1 or HMPREF9386_RS08020)) or HMPREF9386_RS06945 or (HMPREF9386_RS07670 or WP_002915384.1) | -